PWY-8443 in Stanieria cyanosphaera
Subsystem of Stanieria-Cyanosphaera (paromita98/RECONSTRUCTION-OF-GENOME-SCALE-METABOLIC-MODEL), a genome-scale metabolic model of Stanieria cyanosphaera. It holds 3 reactions and 2 genes.

reaction | equation | compartment | EC | gene rule | PMID
L-serine ammonia-lyase | L-Serine => Pyruvate + NH3 | cytosol | 4.3.1.19, 4.2.1.16 | - | -
alanine racemase | L-Alanine <=> D-Alanine | cytosol | 5.1.1.10, 5.1.1.1 | NC_019748_1_4801418_4802509 | -
L-threonine ammonia-lyase (2-oxobutanoate-forming) | L-Threonine => NH3 + 2-Oxobutyrate | cytosol | 4.3.1.19, 4.2.1.16 | NC_019748_1_3837182_3835674 | -

Genes: NC_019748_1_4801418_4802509, NC_019748_1_3837182_3835674